28037.0 (lanl/friendlyNets): Pantothenate and CoA biosynthesis
Organism: Streptococcus mitis
10 reactions and 8 genes.
The model file names no subsystems; reactions are grouped by the subsystem or pathway that their identifiers have in BiGG, VMH, KEGG or MetaCyc, so a group may be only a fragment of its pathway.

1. CoA:apo-[acyl-carrier-protein] pantetheinephosphotransferase, EC 2.7.8.-, 2.7.8.7
   apo-ACP + CoA ⇌ Adenosine 3-5-bisphosphate + ACP  (cytosol)
   Genes: WP_061087691.1

2. ATP:pantothenate 4'-phosphotransferase, EC 2.7.1.33
   PAN + ATP → ADP + H+ + 4-phosphopantothenate  (cytosol)
   Genes: WP_061088149.1

3. (R)-4'-Phosphopantothenate:L-cysteine ligase, EC 6.3.2.5
   CTP + L-Cysteine + 4-phosphopantothenate → (R)-4'-Phosphopantothenoyl-L-cysteine + PPi + CMP + 2 H+  (cytosol)
   Genes: WP_061087937.1

4. N-[(R)-4'-Phosphopantothenoyl]-L-cysteine carboxy-lyase, EC 4.1.1.36
   H+ + (R)-4'-Phosphopantothenoyl-L-cysteine → CO2 + Phosphopantetheine  (cytosol)
   Genes: WP_061087936.1

5. ATP:pantetheine-4'-phosphate adenylyltransferase, EC 2.7.7.3
   Phosphopantetheine + ATP → PPi + Dephospho-CoA  (cytosol)
   Genes: WP_061087577.1

6. ATP:dephospho-CoA 3'-phosphotransferase, EC 2.7.1.24
   Dephospho-CoA + ATP → ADP + CoA + H+  (cytosol)
   Genes: WP_061087830.1

7. (R)-4'-Phosphopantothenate:L-cysteine ligase, EC 6.3.2.5, 6.3.2.51
   ATP + L-Cysteine + 4-phosphopantothenate → PPi + AMP + 2 H+ + (R)-4'-Phosphopantothenoyl-L-cysteine  (cytosol)
   Genes: WP_061087937.1

8. ATP:pantothenate 4'-phosphotransferase, EC 2.7.1.33, 2.7.1.34
   Pantetheine + ATP → ADP + H+ + Phosphopantetheine  (cytosol)
   Genes: WP_061088149.1

9. 2,3-Dihydroxy-3-methylbutanoate:NADP+ oxidoreductase (isomerizing), EC 1.1.1.86
   ALCTT + NADPH + H+ ⇌ NADP + 2,3-Dihydroxy-isovalerate  (cytosol)
   Genes: ilvC [WP_000290683.1]

10. 2,3-Dihydroxy-3-methylbutanoate hydro-lyase, EC 4.2.1.9
   2,3-Dihydroxy-isovalerate → 3-Methyl-2-oxobutanoate + H2O  (cytosol)
   Genes: WP_023947583.1